Urea cycle in Escherichia coli 97 0007
Subsystem of AGORA2 Escherichia coli 97 0007, a genome-scale metabolic model of Escherichia coli 97 0007, version 2.01. It holds 9 reactions and 21 genes.

reaction | equation | compartment | EC | gene rule | PMID
ACGS: N-acetylglutamate synthase | Acetyl-CoA + L-glutamate → N-acetyl-L-glutamate(2-) + CoA + H+ | cytosol | 2.3.1.1 | WP_000237947.1 or BD66_RS08510 | -
ACODAr: Acetylornithine deacetylase, reversible | N(2)-acetyl-L-ornithine + H2O ⇌ Acetate + Ornithine | cytosol | 3.5.1.14, 3.5.1.16 | (WP_001301638.1 or BD66_RS02450) or WP_001277793.1 or (BD66_RS23595 or BD66_RS20370) | -
GLYAMDTRc: Glycine Amidinotransferase, Cytosolic | L-arginine + Glycine ⇌ guanidinoacetic acid + Ornithine | cytosol | 2.1.4.1 | BD66_RS02495 or BD66_RS00320 or BD66_RS10125 or BD66_RS18810 | -
OCBT: ornithine carbamoyltransferase | Carbamoyl phosphate + Ornithine ⇌ L-citrulline + H+ + phosphate | cytosol | 2.1.3.3 | BD66_RS01005 or WP_000012925.1 | -
ORNDC: Ornithine Decarboxylase | H+ + Ornithine → CO2 + Putrescine | cytosol | 4.1.1.17 | (WP_000839815.1 or BD66_RS07705 or BD66_RS19550 or WP_001292415.1) or (BD66_RS08405 or WP_001120698.1) | -
SPMS: Spermidine Synthase | S-Adenosylmethioninamine + Putrescine → 5-Methylthioadenosine + H+ + Spermidine | cytosol | 2.5.1.16 | BD66_RS22280 | -
AGPR: N-acetyl-g-glutamyl-phosphate reductase | 2-acetamido-5-oxopentanoate + NADP+ + phosphate ⇌ N-acetyl-L-gamma-glutamyl phosphate(3-) + H+ + NADPH | cytosol | 1.2.1.38 | - | -
G5SADs: L-Glutamate 5-Semialdehyde Dehydratase (Spontaneous) | L-Glutamate 5-semialdehyde → 1-Pyrroline-5-carboxylate + H2O + H+ | cytosol | - | - | -
r0156: L-Glutamine:Pyruvate Aminotransferase | L-glutamine + Pyruvate → 2-oxoglutaramate + L-alanine | cytosol | 2.6.1.15 | WP_000069223.1 | -